Cysteine Metabolism in Blautia hansenii DSM 20583
Subsystem of EMBL GEMs Blautia hansenii DSM 20583, a genome-scale metabolic model of Blautia hansenii DSM 20583. It holds 11 reactions and 6 genes.
The model file names no subsystems; reactions are grouped by the subsystem or pathway that their identifiers have in BiGG, VMH, KEGG or MetaCyc, so a group may be only a fragment of its pathway.

- Cys-Gly + H2O → L-Cysteine + Glycine in the cytosol. Alanyl aminopeptidase (cys-gly) (EC 3.4.13.18), encoded by nifS or CGC63_RS06765.
- O-Acetyl-L-serine + Reduced thioredoxin + Thiosulfate ⇌ Acetate + L-Cysteine + H+ + Sulfite + Oxidized thioredoxin in the cytosol. Cysteine synthase  Thiosulfate (EC 2.5.1.47, 2.5.1.49, 4.2.99.8), encoded by cysK.
- L-Cysteine → L-Alanine + Sulfur in the cytosol. Cysteine desulfurase, encoded by nifS.
- 5 H+ + 3 Nicotinamide adenine dinucleotide phosphate - reduced + Sulfite → 3 H2O + Hydrogen sulfide + 3 Nicotinamide adenine dinucleotide phosphate in the cytosol. Sulfite reductase  NADPH2 (EC 1.8.1.2), no gene assigned.
- O-Acetyl-L-serine + Hydrogen sulfide → Acetate + L-Cysteine + H+ in the cytosol. Cysteine synthase (EC 2.5.1.65), encoded by cysK.
- O-Acetyl-L-serine + Hydrogen sulfide → Acetate + L-Cysteine in the cytosol. Cysteine synthase (EC 2.5.1.47, 2.5.1.65), encoded by cysK.
- H2O + Adenosine 3',5'-bisphosphate → AMP + Phosphate in the cytosol. 3',5'-bisphosphate nucleotidase (EC 3.1.3.7), no gene assigned.
- ATP + GTP + H2O + Sulfate → Adenosine 5'-phosphosulfate + GDP + Phosphate + Diphosphate in the cytosol. Sulfate adenyltransferase (EC 2.7.7.4), encoded by tuf.
- Adenosine 5'-phosphosulfate + ATP → ADP + H+ + 3'-Phosphoadenylyl sulfate in the cytosol. Adenylyl-sulfate kinase (EC 2.7.1.25), encoded by CGC63_RS00425.
- Acetyl-CoA + L-Serine ⇌ O-Acetyl-L-serine + Coenzyme A in the cytosol. Serine O-acetyltransferase (EC 2.3.1.30), encoded by epsC.
- O-Acetyl-L-serine + Thiosulfate → Acetate + S-Sulfo-L-cysteine in the cytosol. O-acetyl-L-serine sulfhydrylase (EC 2.5.1.47), encoded by cysK.